One subsystem of AGORA2 Klebsiella pneumoniae VAKPC278, a genome-scale metabolic model of Klebsiella pneumoniae VAKPC278, version 2.01: 24 reactions and 32 genes.
Reactions are grouped by the subsystem they have in other AGORA2 strains.

1. L-aspartate oxidase, EC 1.4.3.16
   L-aspartate + H2O + O2 -> Hydrogen peroxide + Ammonium + Oxaloacetate  (cytoplasm)
   Genes: Y976_RS15085 or WP_004152217.1 or WP_002914076.1

2. L-aspartate oxidase, EC 1.4.3.16
   L-aspartate + NAD+ -> 2 H+ + Iminoaspartate + NADH  (cytoplasm)
   Genes: WP_004151778.1

3. quinolinate synthase, EC 4.1.99.-
   Dihydroxyacetone phosphate + Iminoaspartate -> 2 H2O + phosphate + quinolinate(2-)  (cytoplasm)
   Genes: 1284827.3.4197.peg

4. Nicotinate-Nucleotide Diphosphorylase (Carboxylating), EC 2.4.2.19
   2 H+ + 5-Phospho-alpha-D-ribose 1-diphosphate + quinolinate(2-) -> CO2 + Nicotinate D-ribonucleotide + Diphosphate  (cytoplasm)
   Genes: 1284827.3.3134.peg

5. Nicotinate-Nucleotide Adenylyltransferase, EC 2.7.7.1, 2.7.7.18
   ATP + H+ + Nicotinate D-ribonucleotide -> Deamino-NAD+ + Diphosphate  (cytoplasm)
   Genes: 1284827.3.2322_4.peg

6. NAD synthase (nh3), EC 6.3.1.5, 6.3.5.1
   ATP + Deamino-NAD+ + Ammonium -> AMP + H+ + NAD+ + Diphosphate  (cytoplasm)
   Genes: 1284827.3.872.peg

7. NAD Synthase (Glutamine-Hydrolysing), EC 6.3.5.1
   ATP + Deamino-NAD+ + L-glutamine + H2O -> AMP + L-glutamate + H+ + NAD+ + Diphosphate  (cytoplasm)
   Genes: WP_004185139.1

8. Deamino-NAD+ Nucleotidohydrolase, EC 3.6.1.9
   Deamino-NAD+ + H2O <-> AMP + 2 H+ + Nicotinate D-ribonucleotide  (cytoplasm)
   Genes: WP_004198440.1

9. Nicotinate-nucleotide dimethylbenzimidazole phosphoribosyltransferase, EC 2.4.2.21
   5,6-Dimethylbenzimidazole + Nicotinate D-ribonucleotide -> N1-(5-Phospho-alpha-D-ribosyl)-5,6-dimethylbenzimidazole + H+ + Nicotinate  (cytoplasm)
   Genes: WP_004151088.1 or Y976_RS17150 or Y976_RS13885 or WP_004151493.1

10. NAPRTase, EC 2.4.2.11
   H+ + Nicotinate + 5-Phospho-alpha-D-ribose 1-diphosphate -> Nicotinate D-ribonucleotide + Diphosphate  (cytoplasm)
   Genes: WP_002898217.1 or Y976_RS24300

11. Nicotinate D-Ribonucleotide Phosphohydrolase, EC 3.1.3.-, 3.1.3.5
   H2O + Nicotinate D-ribonucleotide -> Nicotinate D-ribonucleoside + phosphate  (cytoplasm)
   Genes: Y976_RS08460

12. nucleotide phosphatase, EC 2.4.2.1
   H+ + Nicotinate + alpha-D-Ribose 1-phosphate <-> Nicotinate D-ribonucleoside + phosphate  (cytoplasm)
   Genes: Y976_RS05515 or WP_002887789.1

13. L-aspartate oxidase, EC 1.4.3.16
   L-aspartate + Fumarate -> H+ + Iminoaspartate + Succinate  (cytoplasm)

14. L-aspartate oxidase, EC 1.4.3.16
   L-aspartate + O2 -> Hydrogen peroxide + H+ + Iminoaspartate  (cytoplasm)
   Genes: 1284827.3.197.peg

15. L-aspartate:nad[c]P+ oxidoreductase (deaminating), EC 1.4.1.21
   L-aspartate + NADP+ -> 2 H+ + Iminoaspartate + NADPH  (cytoplasm)
   Genes: WP_004151778.1

16. NAD diphosphatase, EC 3.6.1.22, 3.6.1.9
   H2O + NAD+ -> AMP + 2 H+ + NMN  (cytoplasm)
   Genes: WP_004198440.1

17. nicotinamide-nucleotide adenylyltransferase, EC 2.7.7.1, 2.7.7.18
   ATP + H+ + NMN -> NAD+ + Diphosphate  (cytoplasm)
   Genes: Y976_RS05490 or Y976_RS01800

18. NMN phosphatase, EC 3.1.3.2
   ADP + H+ + NMN -> ATP + N-Ribosylnicotinamide  (cytoplasm)
   Genes: Y976_RS05490 or Y976_RS05350

19. Purine-Nucleoside Phosphorylase, EC 2.4.2.-, 2.4.2.1
   phosphate + N-Ribosylnicotinamide <-> H+ + Nicotinamide + alpha-D-Ribose 1-phosphate  (cytoplasm)
   Genes: Y976_RS05515 or WP_002887789.1

20. nicotinamidase, EC 3.5.1.19
   H2O + Nicotinamide -> Nicotinate + Ammonium  (cytoplasm)
   Genes: Y976_RS22985 or WP_002898927.1

21. NAD Kinase, EC 2.7.1.23
   ATP + NAD+ -> ADP + H+ + NADP+  (cytoplasm)
   Genes: Y976_RS14900

22. NAD kinase (dTTP), EC 2.7.1.23
   dTTP + NAD+ -> dTDP + H+ + NADP+  (cytoplasm)
   Genes: Y976_RS14900

23. NADP phosphatase, EC 3.1.3.-, 3.1.3.1, 3.1.3.2
   H2O + NADP+ -> NAD+ + phosphate  (cytoplasm)
   Genes: WP_002911505.1

24. NAD(P) transhydrogenase (B-specific), EC 1.6.1.1
   NAD+ + NADPH <-> NADH + NADP+  (cytoplasm)
   Genes: WP_002883016.1 or Y976_RS08385 or Y976_RS21540 or Y976_RS21535 or WP_002903386.1

Subsystem: NAD metabolism